AGORA2 Escherichia coli XH140A: Glutamate metabolism
Organism: Escherichia coli XH140A
10 reactions and 13 genes.

- D-Glutamate ⇌ L-glutamate in the cytosol. glutamate racemase (EC 5.1.1.3), encoded by 1068608.3.4057.peg.
- 4-Aminobutanoate + 2-Oxoglutarate ⇌ L-glutamate + Succinic semialdehyde in the cytosol. 4-aminobutyrate transaminase (EC 2.6.1.19), encoded by IAE_RS17070.
- 2-Oxoglutarate + L-alanine ⇌ L-glutamate + Pyruvate in the cytosol. L-Alanine Transaminase (EC 2.6.1.2), encoded by 1068608.3.1973.peg.
- ATP + L-glutamate + Ammonium → ADP + L-glutamine + H+ + phosphate in the cytosol. Glutamine Synthetase (EC 6.3.1.2), encoded by 1068608.3.1687_18.peg.
- L-glutamine + H2O → L-glutamate + Ammonium in the cytosol. glutaminase (EC 1.4.1.13, 1.4.7.1, 3.5.1.2, 3.5.1.38, 4.3.3.6, 6.3.4.2, 6.3.5.2, 6.3.5.4, 6.3.5.5), encoded by 1068608.3.2831.peg or 1068608.3.3183.peg.
- L-glutamate + H+ → 4-Aminobutanoate + CO2 in the cytosol. Glutamate Decarboxylase (EC 4.1.1.15), encoded by IAE_RS01450.
- 2 L-glutamate + NADP+ ⇌ 2-Oxoglutarate + L-glutamine + H+ + NADPH in the cytosol. L-Glutamate:NADP+ oxidoreductase (transaminating) (EC 1.4.1.13), encoded by IAE_RS07775 and (IAE_RS17260 or IAE_RS07780).
- 2-Oxoglutarate + L-glutamine + H+ + NADH → 2 L-glutamate + NAD+ in the cytosol. glutamate synthase (NADH2) (EC 1.4.1.13), encoded by 1068608.3.2645_2.peg or 1068608.3.2646_1.peg.
- 1-Pyrroline-5-carboxylate + 2 H2O + NAD+ → L-glutamate + H+ + NADH in the cytosol. 1-pyrroline-5-carboxylate dehydrogenase (EC 1.5.1.12), encoded by IAE_RS04725.
- L-Glutamate 5-semialdehyde + H2O + NAD+ → L-glutamate + 2 H+ + NADH in the cytosol. 1-pyrroline-5-carboxylate dehydrogenase (EC 1.5.1.12), encoded by IAE_RS04725.